Metabolic pathways - Syntrophobotulus glycolicus (part 4 of 5)
KEGG pathway sgy01100
Organism: Syntrophobotulus glycolicus (Prokaryotes > Bacteria > Clostridia > Syntrophobotulus)
Projected from a reference pathway through KEGG orthologs, so not all of it need apply to this organism.

Further reactions
  (Z)-But-2-ene-1,2,3-tricarboxylate <=> (2S,3R)-3-Hydroxybutane-1,2,3-tricarboxylate. (2S,3R)-3-Hydroxybutane-1,2,3-tricarboxylate <=> (Z)-But-2-ene-1,2,3-tricarboxylate + H2O (R04425, EC 4.2.1.99). Catalysed by aconitate hydratase A / 2-methylisocitrate dehydratase: Sgly_1737.
  L-Leucine <=> 4-Methyl-2-oxopentanoate. L-Leucine + 2-Oxoglutarate <=> 4-Methyl-2-oxopentanoate + L-Glutamate (R01090, EC 2.6.1.42). Catalysed by branched-chain amino acid aminotransferase: Sgly_2160.
  Oxaloacetate <=> L-Aspartate. L-Aspartate + 2-Oxoglutarate <=> Oxaloacetate + L-Glutamate (R00355, EC 2.6.1.1). Catalysed by aspartate aminotransferase: Sgly_0435; aspartate aminotransferase: Sgly_0461.
  CO2 <=> Formylmethanofuran. Formylmethanofuran + 2 Oxidized ferredoxin + H2O <=> Methanofuran + 2 Reduced ferredoxin + CO2 + 2 H+ (R03015, EC 1.2.7.12). Catalysed by formylmethanofuran dehydrogenase subunit E: Sgly_3097.
  Anthraniloyl-CoA <=> 2-Methylquinolin-4-ol. Anthraniloyl-CoA + 2 Malonyl-CoA <=> 2-Methylquinolin-4-ol + 3 CO2 + 3 CoA (R12049, EC 2.3.1.-). Catalysed by acyl carrier protein: Sgly_1559, Sgly_2313, Sgly_3036.
  Indoleglycerol phosphate <=> Indole. Indoleglycerol phosphate <=> Indole + D-Glyceraldehyde 3-phosphate (R02340, EC 4.2.1.20). Catalysed by tryptophan synthase alpha chain: Sgly_2869; tryptophan synthase beta chain: Sgly_1843, Sgly_2870.
  Nitrogen <=> Ammonia. 16 ATP + Nitrogen + 8 Reduced ferredoxin + 8 H+ + 16 H2O <=> 16 Orthophosphate + 16 ADP + 8 Oxidized ferredoxin + 2 Ammonia + Hydrogen (R05185, EC 1.18.6.1). Catalysed by nitrogenase delta subunit: Sgly_2849; nitrogenase molybdenum-iron protein alpha chain: Sgly_0993, Sgly_0995, Sgly_1436, Sgly_2743, Sgly_2772, Sgly_2775, Sgly_2778, Sgly_2787, Sgly_2793, Sgly_2840, Sgly_2850; nitrogenase iron protein NifH: Sgly_2804, Sgly_2841, Sgly_2853; nitrogenase molybdenum-iron protein beta chain: Sgly_0994, Sgly_0996, Sgly_1437, Sgly_2744, Sgly_2773, Sgly_2776, Sgly_2777, Sgly_2786, Sgly_2792, Sgly_2839, Sgly_2848.
  Acetate <=> Acetyl phosphate. ATP + Acetate <=> ADP + Acetyl phosphate (R00315, EC 2.7.2.1). Catalysed by acetate kinase: Sgly_2317.
  Acetate <=> Acetyl-CoA. ATP + Acetate + CoA <=> AMP + Diphosphate + Acetyl-CoA (R00235, EC 6.2.1.1). Catalysed by acetyl-CoA synthetase: Sgly_2201.
  Pyridoxine phosphate <=> Pyridoxal phosphate. Pyridoxine phosphate + Oxygen <=> Hydrogen peroxide + Pyridoxal phosphate (R00278, EC 1.4.3.5). Catalysed by pyridoxamine 5'-phosphate oxidase: Sgly_1893.
  Thiamin monophosphate <=> Thiamine. Thiamin monophosphate + H2O <=> Thiamine + Orthophosphate (R02135, EC 3.1.3.1, 3.1.3.100). Catalysed by alkaline phosphatase: Sgly_0279; ribosome biogenesis GTPase / thiamine phosphate phosphatase: Sgly_2333, Sgly_3242.
  Thiamine <=> Thiamin diphosphate. ATP + Thiamine <=> AMP + Thiamin diphosphate (R00619, EC 2.7.6.2). Catalysed by thiamine pyrophosphokinase: Sgly_2331.
  2-trans,6-trans-Farnesal <=> Farnesoic acid. 2-trans,6-trans-Farnesal + NAD+ + H2O <=> Farnesoic acid + NADH + H+ (R08146, EC 1.2.1.3). Catalysed by aldehyde dehydrogenase (NAD+): Sgly_1138.
  Uracil <=> 5,6-Dihydrouracil. 5,6-Dihydrouracil + NAD+ <=> Uracil + NADH + H+ (R00977, EC 1.3.1.1). Catalysed by dihydropyrimidine dehydrogenase (NAD+) subunit PreA: Sgly_1379.
  5,6-Dihydrouracil <=> 3-Ureidopropionate. 5,6-Dihydrouracil + H2O <=> 3-Ureidopropionate (R02269, EC 3.5.2.2). Catalysed by dihydropyrimidinase: Sgly_1378.
  Thymine <=> (R)-5,6-Dihydrothymine. (R)-5,6-Dihydrothymine + NAD+ <=> Thymine + NADH + H+ (R11026, EC 1.3.1.1). Catalysed by dihydropyrimidine dehydrogenase (NAD+) subunit PreA: Sgly_1379.
  (R)-5,6-Dihydrothymine <=> (R)-3-Ureidoisobutyrate. (R)-5,6-Dihydrothymine + H2O <=> (R)-3-Ureidoisobutyrate (R03055, EC 3.5.2.2). Catalysed by dihydropyrimidinase: Sgly_1378.
  Dethiobiotin <=> Biotin. Dethiobiotin + Sulfur donor + 2 S-Adenosyl-L-methionine + 2 e- + 2 H+ <=> Biotin + 2 L-Methionine + 2 5'-Deoxyadenosine (R01078, EC 2.8.1.6). Catalysed by biotin synthase: Sgly_3064.
  7,8-Dihydroneopterin 3'-triphosphate <=> 6-Pyruvoyltetrahydropterin. 7,8-Dihydroneopterin 3'-triphosphate <=> 6-Pyruvoyltetrahydropterin + Triphosphate (R04286, EC 4.2.3.12). Catalysed by 6-pyruvoyltetrahydropterin/6-carboxytetrahydropterin synthase: Sgly_3109.
  Ammonia <=> L-Glutamine. ATP + L-Glutamate + Ammonia <=> ADP + Orthophosphate + L-Glutamine (R00253, EC 6.3.1.2). Catalysed by glutamine synthetase: Sgly_2075, Sgly_2712.
  (2R)-O-Phospho-3-sulfolactate <=> (2R)-3-Sulfolactate. (2R)-O-Phospho-3-sulfolactate + H2O <=> (2R)-3-Sulfolactate + Orthophosphate (R05789, EC 3.1.3.71). Catalysed by 2-phosphosulfolactate phosphatase: Sgly_0670.
  Sedoheptulose 7-phosphate <=> D-glycero-beta-D-manno-Heptose 7-phosphate (R05645, EC 5.3.1.28). Catalysed by D-sedoheptulose 7-phosphate isomerase: Sgly_1516.
  O-Phospho-L-homoserine <=> L-Threonine. O-Phospho-L-homoserine + H2O <=> L-Threonine + Orthophosphate (R01466, EC 4.2.3.1). Catalysed by threonine synthase: Sgly_1967, Sgly_2549.
  D-Altronate <=> 2-Dehydro-3-deoxy-D-gluconate. D-Altronate <=> 2-Dehydro-3-deoxy-D-gluconate + H2O (R01540, EC 4.2.1.7). Catalysed by altronate dehydratase small subunit: Sgly_1844; altronate dehydratase large subunit: Sgly_1845.
  L-Serine <=> Pyruvate. L-Serine <=> Pyruvate + Ammonia (R00220, EC 4.3.1.17). Catalysed by L-serine dehydratase: Sgly_2325, Sgly_2326.
  3-Aminopropanal <=> beta-Alanine. 3-Aminopropanal + NAD+ + H2O <=> beta-Alanine + NADH + H+ (R00904, EC 1.2.1.3). Catalysed by aldehyde dehydrogenase (NAD+): Sgly_1138.
  L-Glutamate + L-Cysteine <=> gamma-L-Glutamyl-L-cysteine. ATP + L-Glutamate + L-Cysteine <=> ADP + Orthophosphate + gamma-L-Glutamyl-L-cysteine (R00894, EC 6.3.2.2). Catalysed by glutamate---cysteine ligase: Sgly_0924.
  UDP-N-acetyl-alpha-D-glucosamine <=> UDP-N-acetyl-2-amino-2-deoxy-D-glucuronate. UDP-N-acetyl-alpha-D-glucosamine + 2 NAD+ + H2O <=> UDP-N-acetyl-2-amino-2-deoxy-D-glucuronate + 2 NADH + 2 H+ (R00421, EC 1.1.1.136). Catalysed by UDP-N-acetyl-D-glucosamine dehydrogenase: Sgly_3010.
  UDP-N-acetyl-2-amino-2-deoxy-D-glucuronate <=> UDP-2-acetamido-2-deoxy-alpha-D-ribo-hex-3-uluronate. UDP-N-acetyl-2-amino-2-deoxy-D-glucuronate + NAD+ <=> UDP-2-acetamido-2-deoxy-alpha-D-ribo-hex-3-uluronate + NADH + H+ (R10140, EC 1.1.1.335). Catalysed by UDP-N-acetyl-2-amino-2-deoxyglucuronate dehydrogenase: Sgly_3009.
  Decaprenol phosphate + UDP-N-acetyl-D-glucosamine <=> GlcNAc-pyrophosphoryldecaprenol. UDP-N-acetyl-D-glucosamine + Decaprenol phosphate <=> UMP + GlcNAc-pyrophosphoryldecaprenol (R12075, EC 2.7.8.35). Catalysed by UDP-GlcNAc:undecaprenyl-phosphate/decaprenyl-phosphate GlcNAc-1-phosphate transferase: Sgly_1740.
  D-Ribulose 5-phosphate <=> D-Arabinose 5-phosphate. D-Arabinose 5-phosphate <=> D-Ribulose 5-phosphate (R01530, EC 5.3.1.13). Catalysed by arabinose-5-phosphate isomerase: Sgly_1598.
  UDP-alpha-D-galactose <=> UDP-glucose. UDP-glucose <=> UDP-alpha-D-galactose (R00291, EC 5.1.3.2). Catalysed by UDP-glucose 4-epimerase: Sgly_1507, Sgly_1643.
  2-Oxo-2,3-dihydrofuran-5-acetate <=> 3-Oxoadipate. 2-Oxo-2,3-dihydrofuran-5-acetate + H2O <=> 3-Oxoadipate (R02991, EC 3.1.1.24). Catalysed by 3-oxoadipate enol-lactonase: Sgly_1802.
  1-Acyl-sn-glycerol 3-phosphate <=> Phosphatidate. Phosphatidate + CoA <=> 1-Acyl-sn-glycerol 3-phosphate + Acyl-CoA (R02241, EC 2.3.1.51). Catalysed by 1-acyl-sn-glycerol-3-phosphate acyltransferase: Sgly_1691, Sgly_2389.
  2,5-Dioxopentanoate <=> 2-Oxoglutarate. 2,5-Dioxopentanoate + NADP+ + H2O <=> 2-Oxoglutarate + NADPH + H+ (R00264, EC 1.2.1.3). Catalysed by aldehyde dehydrogenase (NAD+): Sgly_1138.
  (S)-1-Pyrroline-5-carboxylate <=> L-Proline. L-Proline + NAD+ <=> (S)-1-Pyrroline-5-carboxylate + NADH + H+ (R01248, EC 1.5.1.2). Catalysed by pyrroline-5-carboxylate reductase: Sgly_2151.
  3-Phospho-D-glycerate <=> 3-Phosphonooxypyruvate. 3-Phospho-D-glycerate + NAD+ <=> 3-Phosphonooxypyruvate + NADH + H+ (R01513, EC 1.1.1.95). Catalysed by D-3-phosphoglycerate dehydrogenase / 2-oxoglutarate reductase: Sgly_2278.
  L-Arogenate <=> L-Phenylalanine. L-Arogenate <=> L-Phenylalanine + H2O + CO2 (R00691, EC 4.2.1.51). Catalysed by chorismate mutase / prephenate dehydratase: Sgly_2370.
  D-Glucose 1-phosphate <=> D-Glucose 6-phosphate (R08639, EC 5.4.2.2). Catalysed by phosphoglucomutase: Sgly_2218; phosphomannomutase / phosphoglucomutase: Sgly_0866.
  UDP-N-acetyl-alpha-D-glucosamine <=> UDP-N-acetyl-D-mannosamine (R00420, EC 5.1.3.14). Catalysed by UDP-N-acetylglucosamine 2-epimerase (non-hydrolysing): Sgly_3280.
  Ubiquinone + NADH + H+ => Ubiquinol + NAD+. Ubiquinone + NADH + H+ + 4 H+ <=> Ubiquinol + NAD+ + 4 H+ (R11945, EC 7.1.1.2). Catalysed by NADH-quinone oxidoreductase subunit E: Sgly_2687, Sgly_2916; NADH-quinone oxidoreductase subunit F: Sgly_2686, Sgly_2915.
  D-Ribose 5-phosphate <=> 5-Phospho-alpha-D-ribose 1-diphosphate. ATP + D-Ribose 5-phosphate <=> AMP + 5-Phospho-alpha-D-ribose 1-diphosphate (R01049, EC 2.7.6.1). Catalysed by ribose-phosphate pyrophosphokinase: Sgly_0195.
  D-Ribose 5-phosphate + D-Glyceraldehyde 3-phosphate + L-Glutamine <=> Pyridoxal phosphate. D-Ribose 5-phosphate + D-Glyceraldehyde 3-phosphate + L-Glutamine <=> Pyridoxal phosphate + L-Glutamate + 3 H2O + Orthophosphate (R10089, EC 4.3.3.6). Catalysed by pyridoxal 5'-phosphate synthase pdxS subunit: Sgly_0007, Sgly_2732; pyridoxal 5'-phosphate synthase pdxT subunit: Sgly_0008.
  Malonyl-[acyl-carrier protein] + Hexadecanoyl-[acp] <=> 3-Oxostearoyl-[acp]. Hexadecanoyl-[acp] + Malonyl-[acyl-carrier protein] <=> 3-Oxostearoyl-[acp] + Acyl-carrier protein + CO2 (R07762, EC 2.3.1.179). Catalysed by 3-oxoacyl-[acyl-carrier-protein] synthase II: Sgly_1158, Sgly_3032.
  3-Oxostearoyl-[acp] <=> (3R)-3-Hydroxyoctadecanoyl-[acyl-carrier protein]. 3-Oxostearoyl-[acp] + NADPH + H+ <=> (3R)-3-Hydroxyoctadecanoyl-[acyl-carrier protein] + NADP+ (R07763, EC 1.1.1.100). Catalysed by 3-oxoacyl-[acyl-carrier protein] reductase: Sgly_1561, Sgly_2557, Sgly_3033.
  (3R)-3-Hydroxyoctadecanoyl-[acyl-carrier protein] <=> (2E)-Octadecenoyl-[acp]. (3R)-3-Hydroxyoctadecanoyl-[acyl-carrier protein] <=> (2E)-Octadecenoyl-[acp] + H2O (R07764, EC 2.3.1.-, 4.2.1.-). Catalysed by 3-hydroxyacyl-[acyl-carrier-protein] dehydratase: Sgly_3030.
  (2E)-Octadecenoyl-[acp] <=> Octadecanoyl-[acyl-carrier protein]. (2E)-Octadecenoyl-[acp] + NADH + H+ <=> Octadecanoyl-[acyl-carrier protein] + NAD+ (R07765, EC 1.3.1.9). Catalysed by enoyl-[acyl-carrier protein] reductase II: Sgly_3035.
  Retinol <=> Retinal. Retinol + NAD+ <=> Retinal + NADH + H+ (R02124, EC 1.1.1.1). Catalysed by alcohol dehydrogenase: Sgly_1635.
  CoA <=> Acyl-carrier protein. CoA + Apo-[acyl-carrier protein] <=> Adenosine 3',5'-bisphosphate + Acyl-carrier protein (R01625, EC 2.7.8.7). Catalysed by holo-[acyl-carrier protein] synthase: Sgly_2705.
  3-Oxopropanoate <=> beta-Alanine. beta-Alanine + 2-Oxoglutarate <=> 3-Oxopropanoate + L-Glutamate (R00908, EC 2.6.1.120). Catalysed by beta-alanine---2-oxoglutarate transaminase: Sgly_1374.
  Fumarate <=> L-Aspartate. L-Aspartate <=> Fumarate + Ammonia (R00490, EC 4.3.1.1). Catalysed by aspartate ammonia-lyase: Sgly_2717.
  L-Glutamate <=> L-Glutamine. L-Glutamine + H2O <=> L-Glutamate + Ammonia (R00256, EC 3.5.1.2, 6.3.5.5). Catalysed by carbamoyl-phosphate synthase large subunit: Sgly_0434, Sgly_0678; carbamoyl-phosphate synthase small subunit: Sgly_0433, Sgly_0677; phosphoribosylformylglycinamidine synthase subunit PurQ / glutaminase: Sgly_2359.
  L-Glutamate <=> D-Glutamate (R00260, EC 5.1.1.3). Catalysed by glutamate racemase: Sgly_2578.
  2-Oxoglutarate <=> L-Glutamate. 2 L-Glutamate + NADP+ <=> L-Glutamine + 2-Oxoglutarate + NADPH + H+ (R00114, EC 1.4.1.13). Catalysed by glutamate synthase (NADPH) large chain: Sgly_2702; glutamate synthase (NADPH) small chain: Sgly_2701.
  (4R)-4-Hydroxy-2-oxoglutarate <=> L-erythro-4-Hydroxyglutamate. L-erythro-4-Hydroxyglutamate + 2-Oxoglutarate <=> (4R)-4-Hydroxy-2-oxoglutarate + L-Glutamate (R05052, EC 2.6.1.1). Catalysed by aspartate aminotransferase: Sgly_0435; aspartate aminotransferase: Sgly_0461.
  Glyoxylate <=> Glycolate. Glycolate + Acceptor <=> Glyoxylate + Reduced acceptor (R00476, EC 1.1.99.14). Catalysed by glycolate dehydrogenase FAD-linked subunit: Sgly_2517, Sgly_2518; glycolate dehydrogenase iron-sulfur subunit: Sgly_2519.
  Hydroxypyruvate <=> 2-Hydroxy-3-oxopropanoate (R01394, EC 5.3.1.22). Catalysed by hydroxypyruvate isomerase: Sgly_3091.
  Ammonia <=> Hydroxylamine. Ammonia + NAD+ + H2O <=> Hydroxylamine + NADH + H+ (R00143, EC 1.7.99.1). Catalysed by hydroxylamine reductase: Sgly_0240.
  Acetate <=> Acetyl adenylate. ATP + Acetate <=> Diphosphate + Acetyl adenylate (R00316, EC 6.2.1.1). Catalysed by acetyl-CoA synthetase: Sgly_2201.
  Acetyl adenylate <=> Acetyl-CoA. Acetyl adenylate + CoA <=> AMP + Acetyl-CoA (R00236, EC 6.2.1.1). Catalysed by acetyl-CoA synthetase: Sgly_2201.
  Acetaldehyde <=> Acetate. Acetaldehyde + NAD+ + H2O <=> Acetate + NADH + H+ (R00710, EC 1.2.1.3). Catalysed by aldehyde dehydrogenase (NAD+): Sgly_1138.
  Pyruvate <=> Acetyl-CoA. Acetyl-CoA + Formate <=> CoA + Pyruvate (R00212, EC 2.3.1.54). Catalysed by formate C-acetyltransferase: Sgly_2390.
  Pyruvate <=> L-Cysteine. L-Cysteine + H2O <=> Hydrogen sulfide + Pyruvate + Ammonia (R00782, EC 4.4.1.13). Catalysed by cysteine-S-conjugate beta-lyase: Sgly_2811; cysteine-S-conjugate beta-lyase: Sgly_0957.
  L-Cystine <=> Thiocysteine. L-Cystine + H2O <=> Pyruvate + Ammonia + Thiocysteine (R02408, EC 4.4.1.13). Catalysed by cysteine-S-conjugate beta-lyase: Sgly_2811; cysteine-S-conjugate beta-lyase: Sgly_0957.
  L-Cysteate <=> 3-Sulfopyruvate. L-Cysteate + 2-Oxoglutarate <=> 3-Sulfopyruvate + L-Glutamate (R02433, EC 2.6.1.1). Catalysed by aspartate aminotransferase: Sgly_0435; aspartate aminotransferase: Sgly_0461.
  D-Alanine <=> D-Alanyl-D-alanine. ATP + 2 D-Alanine <=> ADP + Orthophosphate + D-Alanyl-D-alanine (R01150, EC 6.3.2.4). Catalysed by D-alanine-D-alanine ligase: Sgly_0916, Sgly_1760.
  D-Cysteine <=> Pyruvate. D-Cysteine + H2O <=> Hydrogen sulfide + Ammonia + Pyruvate (R01874, EC 4.4.1.15). Catalysed by D-cysteine desulfhydrase: Sgly_0958.
  3-Sulfinylpyruvate <=> 3-Sulfino-L-alanine. 3-Sulfino-L-alanine + 2-Oxoglutarate <=> 3-Sulfinylpyruvate + L-Glutamate (R02619, EC 2.6.1.1). Catalysed by aspartate aminotransferase: Sgly_0435; aspartate aminotransferase: Sgly_0461.
  L-Cysteine + [Enzyme]-cysteine <=> [Enzyme]-S-sulfanylcysteine. [Enzyme]-cysteine + L-Cysteine <=> [Enzyme]-S-sulfanylcysteine + L-Alanine (R07460, EC 2.8.1.7). Catalysed by cysteine desulfurase: Sgly_1952.
  Mercaptopyruvate <=> L-Cysteine. L-Cysteine + 2-Oxoglutarate <=> Mercaptopyruvate + Glutamate (R00896, EC 2.6.1.1). Catalysed by aspartate aminotransferase: Sgly_0435; aspartate aminotransferase: Sgly_0461.
  Phosphoenolpyruvate <=> Pyruvate. Nucleoside triphosphate + Pyruvate <=> NDP + Phosphoenolpyruvate (R02320, EC 2.7.1.40). Catalysed by pyruvate kinase: Sgly_1777.
  Oxaloacetate <=> L-Aspartate. L-Aspartate + H2O + Oxygen <=> Oxaloacetate + Ammonia + Hydrogen peroxide (R00357, EC 1.4.3.16). Catalysed by L-aspartate oxidase: Sgly_0222.
  L-Threonine O-3-phosphate <=> D-1-Aminopropan-2-ol O-phosphate. L-Threonine O-3-phosphate <=> D-1-Aminopropan-2-ol O-phosphate + CO2 (R06530, EC 4.1.1.81). Catalysed by threonine-phosphate decarboxylase: Sgly_2882.
  D-Glutamate <=> D-Glutamine. D-Glutamine + H2O <=> D-Glutamate + Ammonia (R01579, EC 3.5.1.2). Catalysed by phosphoribosylformylglycinamidine synthase subunit PurQ / glutaminase: Sgly_2359.
  5'-Methylthioadenosine <=> 5'-S-Methyl-5'-thioinosine. 5'-Methylthioadenosine + H2O <=> 5'-S-Methyl-5'-thioinosine + Ammonia (R09660, EC 3.5.4.31). Catalysed by 5-methylthioadenosine/S-adenosylhomocysteine deaminase: Sgly_2308.
  (S)-Methylmalonate semialdehyde <=> Methylmalonate. (S)-Methylmalonate semialdehyde + NAD+ + H2O <=> Methylmalonate + NADH + H+ (R03869, EC 1.2.1.3). Catalysed by aldehyde dehydrogenase (NAD+): Sgly_1138.
  L-Phenylalanine <=> 2-Phenylacetamide. L-Phenylalanine + Oxygen <=> 2-Phenylacetamide + CO2 (R00698, EC 1.11.1.21). Catalysed by catalase-peroxidase: Sgly_1049.
  4-Coumaryl alcohol <=> p-Hydroxyphenyl lignin (R04007, EC 1.11.1.21). Catalysed by catalase-peroxidase: Sgly_1049.
  Coniferyl alcohol <=> Guaiacyl lignin (R02596, EC 1.11.1.21). Catalysed by catalase-peroxidase: Sgly_1049.
  Sinapyl alcohol <=> Syringyl lignin (R03919, EC 1.11.1.21). Catalysed by catalase-peroxidase: Sgly_1049.
  Itaconate <=> Itaconyl-CoA. ATP + Itaconate + CoA <=> ADP + Orthophosphate + Itaconyl-CoA (R02404, EC 6.2.1.5). Catalysed by succinyl-CoA synthetase alpha subunit: Sgly_2192; succinyl-CoA synthetase beta subunit: Sgly_2194.
  D-Fructose 6-phosphate <=> D-Fructose 1,6-bisphosphate. Diphosphate + D-Fructose 6-phosphate <=> Orthophosphate + D-Fructose 1,6-bisphosphate (R00764, EC 2.7.1.90). Catalysed by ATP-dependent phosphofructokinase / diphosphate-dependent phosphofructokinase: Sgly_0709.
  GTP <=> Guanosine 3'-diphosphate 5'-triphosphate. ATP + GTP <=> AMP + Guanosine 3'-diphosphate 5'-triphosphate (R00429, EC 2.7.6.5). Catalysed by GTP diphosphokinase / guanosine-3',5'-bis(diphosphate) 3'-diphosphatase: Sgly_2107.
  Guanosine 3'-diphosphate 5'-triphosphate <=> Guanosine 3',5'-bis(diphosphate). Guanosine 3'-diphosphate 5'-triphosphate + H2O <=> Guanosine 3',5'-bis(diphosphate) + Orthophosphate (R03409, EC 3.6.1.11, 3.6.1.40). Catalysed by exopolyphosphatase / guanosine-5'-triphosphate,3'-diphosphate pyrophosphatase: Sgly_0147, Sgly_0149.
  Guanosine 3',5'-bis(diphosphate) <=> GDP. Guanosine 3',5'-bis(diphosphate) + H2O <=> GDP + Diphosphate (R00336, EC 3.1.7.2). Catalysed by GTP diphosphokinase / guanosine-3',5'-bis(diphosphate) 3'-diphosphatase: Sgly_2107.
  GDP <=> GTP. GTP + Pyruvate <=> GDP + Phosphoenolpyruvate (R00430, EC 2.7.1.40). Catalysed by pyruvate kinase: Sgly_1777.
  Guanine <=> GMP. GMP + Diphosphate <=> Guanine + 5-Phospho-alpha-D-ribose 1-diphosphate (R01229, EC 2.4.2.8). Catalysed by hypoxanthine phosphoribosyltransferase: Sgly_2670.
  Xanthine <=> Xanthosine 5'-phosphate. Xanthosine 5'-phosphate + Diphosphate <=> Xanthine + 5-Phospho-alpha-D-ribose 1-diphosphate (R02142, EC 2.4.2.8). Catalysed by hypoxanthine phosphoribosyltransferase: Sgly_2670.
  Xanthosine 5'-phosphate <=> Xanthosine. Xanthosine 5'-phosphate + H2O <=> Xanthosine + Orthophosphate (R02719, EC 3.1.3.5). Catalysed by 5'/3'-nucleotidase: 5'-nucleotidase.
  Xanthosine <=> Xanthine. Xanthosine + Orthophosphate <=> Xanthine + alpha-D-Ribose 1-phosphate (R02297, EC 2.4.2.1). Catalysed by purine-nucleoside phosphorylase: Sgly_1869; purine/pyrimidine-nucleoside phosphorylase: Sgly_1168.
  dGTP <=> dGMP. dGTP + H2O <=> dGMP + Diphosphate (R01855, EC 3.6.1.-). Catalysed by XTP/dITP diphosphohydrolase: Sgly_2571.
  dGTP <=> Deoxyguanosine. dGTP + H2O <=> Deoxyguanosine + Triphosphate (R01856, EC 3.1.5.1). Catalysed by dGTPase: Sgly_1427, Sgly_2403.
  Deoxyguanosine <=> dGMP. dGMP + H2O <=> Deoxyguanosine + Orthophosphate (R01968, EC 3.1.3.5). Catalysed by 5'/3'-nucleotidase: 5'-nucleotidase.
  Deoxyguanosine <=> Guanine. Deoxyguanosine + Orthophosphate <=> Guanine + 2-Deoxy-D-ribose 1-phosphate (R01969, EC 2.4.2.1). Catalysed by purine-nucleoside phosphorylase: Sgly_1869.
  GTP <=> dGTP. GTP + Formate <=> dGTP + CO2 + H2O (R11633, EC 1.1.98.6). Catalysed by ribonucleoside-triphosphate reductase (formate): Sgly_2726.
  Dihydrofolate <=> Folate. Dihydrofolate + NAD+ <=> Folate + NADH + H+ (R02235, EC 1.5.1.3). Catalysed by dihydrofolate reductase: Sgly_0305.
  Folate <=> Tetrahydrofolate. Tetrahydrofolate + 2 NAD+ <=> Folate + 2 NADH + 2 H+ (R00937, EC 1.5.1.3). Catalysed by dihydrofolate reductase: Sgly_0305.
  Folinic acid <=> 5,10-Methenyltetrahydrofolate. ATP + Folinic acid + H+ <=> ADP + Orthophosphate + 5,10-Methenyltetrahydrofolate (R02301, EC 6.3.3.2). Catalysed by 5-formyltetrahydrofolate cyclo-ligase: Sgly_2688.
  Tetrahydrofolate <=> 10-Formyltetrahydrofolate. L-Methionyl-tRNA + 10-Formyltetrahydrofolate <=> Tetrahydrofolate + N-Formylmethionyl-tRNA (R03940, EC 2.1.2.9). Catalysed by methionyl-tRNA formyltransferase: Sgly_2342.
  Tetrahydrofolate <=> 5,10-Methenyltetrahydrofolate. 5'-Phosphoribosylglycinamide + 5,10-Methenyltetrahydrofolate + H2O <=> 5'-Phosphoribosyl-N-formylglycinamide + Tetrahydrofolate (R04326, EC 2.1.2.2). Catalysed by phosphoribosylglycinamide formyltransferase 1: Sgly_2355.
  Folate <=> Tetrahydrofolate. Tetrahydrofolate + 2 NADP+ <=> Folate + 2 NADPH + 2 H+ (R00940, EC 1.5.1.3). Catalysed by dihydrofolate reductase: Sgly_0305.
  Dihydrofolate <=> Folate. Dihydrofolate + NADP+ <=> Folate + NADPH + H+ (R02236, EC 1.5.1.3). Catalysed by dihydrofolate reductase: Sgly_0305.
  L-Methionine <=> Methanethiol. O-Acetyl-L-homoserine + Methanethiol <=> L-Methionine + Acetate (R00651, EC 2.5.1.49). Catalysed by O-acetylhomoserine (thiol)-lyase: Sgly_0513, Sgly_0909, Sgly_1434, Sgly_1438, Sgly_2863.
  P1,P4-Bis(5'-adenosyl)tetraphosphate <=> ADP. P1,P4-Bis(5'-adenosyl)tetraphosphate + H2O <=> 2 ADP (R00125, EC 3.6.1.41). Catalysed by bis(5'-nucleosyl)-tetraphosphatase (symmetrical): Sgly_2454.
  Adenosine <=> Adenine. Adenosine + Orthophosphate <=> Adenine + alpha-D-Ribose 1-phosphate (R01561, EC 2.4.2.1). Catalysed by purine-nucleoside phosphorylase: Sgly_1869; purine-nucleoside/S-methyl-5'-thioadenosine phosphorylase / adenosine deaminase: Sgly_0658; purine/pyrimidine-nucleoside phosphorylase: Sgly_1168.
  dATP <=> dADP. dATP + Pyruvate <=> dADP + Phosphoenolpyruvate (R01138, EC 2.7.1.40). Catalysed by pyruvate kinase: Sgly_1777.
  dADP <=> dAMP. ATP + dAMP <=> ADP + dADP (R01547, EC 2.7.4.3). Catalysed by adenylate kinase: Sgly_0412.
  dAMP <=> Deoxyadenosine. dAMP + H2O <=> Deoxyadenosine + Orthophosphate (R02088, EC 3.1.3.5). Catalysed by 5'/3'-nucleotidase: 5'-nucleotidase.
  Deoxyadenosine <=> Adenine. Deoxyadenosine + Orthophosphate <=> Adenine + 2-Deoxy-D-ribose 1-phosphate (R02557, EC 2.4.2.1). Catalysed by purine-nucleoside phosphorylase: Sgly_1869.
  ATP <=> dATP. ATP + Formate <=> dATP + CO2 + H2O (R11634, EC 1.1.98.6). Catalysed by ribonucleoside-triphosphate reductase (formate): Sgly_2726.
  Sulfite <=> Hydrogen sulfide. Sulfite + 3 NADH + 3 H+ <=> Hydrogen sulfide + 3 NAD+ + 3 H2O (R10146). Catalysed by anaerobic sulfite reductase subunit C: Sgly_2530.
  Cob(I)yrinate a,c diamide <=> Adenosyl cobyrinate a,c diamide. Cob(I)yrinate a,c diamide + ATP <=> Adenosyl cobyrinate a,c diamide + Triphosphate (R05220, EC 2.5.1.17). Catalysed by cob(I)alamin adenosyltransferase: Sgly_2899.
  Hypoxanthine <=> Deoxyinosine. Deoxyinosine + Orthophosphate <=> Hypoxanthine + 2-Deoxy-D-ribose 1-phosphate (R02748, EC 2.4.2.1). Catalysed by purine-nucleoside phosphorylase: Sgly_1869.
  IMP <=> Hypoxanthine. IMP + Diphosphate <=> Hypoxanthine + 5-Phospho-alpha-D-ribose 1-diphosphate (R01132, EC 2.4.2.8). Catalysed by hypoxanthine phosphoribosyltransferase: Sgly_2670.
  Dimethylallyl diphosphate <=> tRNA containing 6-isopentenyladenosine. Dimethylallyl diphosphate + tRNA adenine <=> Diphosphate + tRNA containing 6-isopentenyladenosine (R01122, EC 2.5.1.75). Catalysed by tRNA dimethylallyltransferase: Sgly_1766.
  2-Oxobutanoate <=> Propanoyl-CoA. 2-Oxobutanoate + CoA <=> Propanoyl-CoA + Formate (R06987, EC 2.3.1.54). Catalysed by formate C-acetyltransferase: Sgly_2390.
  D-Fructose 1-phosphate <=> Glycerone phosphate. D-Fructose 1-phosphate <=> Glycerone phosphate + D-Glyceraldehyde (R02568, EC 4.1.2.13). Catalysed by fructose-bisphosphate aldolase, class II: Sgly_3294.
  beta-D-Glucose <=> beta-D-Glucose 6-phosphate. ATP + beta-D-Glucose <=> ADP + beta-D-Glucose 6-phosphate (R01600, EC 2.7.1.2). Catalysed by glucokinase: Sgly_0721.
  CTP <=> CMP. CTP + H2O <=> CMP + Diphosphate (R00515, EC 3.6.1.-). Catalysed by nucleoside triphosphate pyrophosphatase: Sgly_2474.
  CMP <=> Cytidine. CMP + H2O <=> Cytidine + Orthophosphate (R00511, EC 3.1.3.5). Catalysed by 5'/3'-nucleotidase: 5'-nucleotidase.
  Cytidine <=> Uridine. Cytidine + H2O <=> Uridine + Ammonia (R01878, EC 3.5.4.5). Catalysed by cytidine deaminase: Sgly_2422.
  Cytidine <=> Cytosine. Cytidine + Orthophosphate <=> Cytosine + alpha-D-Ribose 1-phosphate (R02296, EC 2.4.2.2). Catalysed by pyrimidine-nucleoside phosphorylase: Sgly_1868; purine/pyrimidine-nucleoside phosphorylase: Sgly_1168.
  CDP <=> CMP. ATP + CMP <=> ADP + CDP (R00512, EC 2.7.4.25). Catalysed by CMP/dCMP kinase: Sgly_1690.
  dUDP <=> dUMP. ATP + dUMP <=> ADP + dUDP (R02098, EC 2.7.4.9). Catalysed by dTMP kinase: Sgly_2089.
  dUMP <=> dCMP. dCMP + H2O <=> dUMP + Ammonia (R01663, EC 3.5.4.12). Catalysed by dCMP deaminase: Sgly_3281.
  dUTP <=> UTP. UTP + Formate <=> dUTP + CO2 + H2O (R11635, EC 1.1.98.6). Catalysed by ribonucleoside-triphosphate reductase (formate): Sgly_2726.
  CTP <=> dCTP. CTP + Formate <=> dCTP + CO2 + H2O (R11636, EC 1.1.98.6). Catalysed by ribonucleoside-triphosphate reductase (formate): Sgly_2726.
  L-Serine <=> Dehydroalanine. L-Serine <=> Dehydroalanine + H2O (R00590, EC 4.3.1.17). Catalysed by L-serine dehydratase: Sgly_2325, Sgly_2326.
  L-Serine <=> 5,10-Methylenetetrahydromethanopterin. L-Serine + 5,6,7,8-Tetrahydromethanopterin <=> 5,10-Methylenetetrahydromethanopterin + Glycine + H2O (R09099, EC 2.1.2.1). Catalysed by glycine hydroxymethyltransferase: Sgly_3283.
  D-Glycerate <=> 2-Hydroxy-3-oxopropanoate. D-Glycerate + NAD+ <=> 2-Hydroxy-3-oxopropanoate + NADH + H+ (R01745, EC 1.1.1.60). Catalysed by 2-hydroxy-3-oxopropionate reductase: Sgly_3090.
  D-Glycerate <=> 2-Hydroxy-3-oxopropanoate. D-Glycerate + NADP+ <=> 2-Hydroxy-3-oxopropanoate + NADPH + H+ (R01747, EC 1.1.1.60). Catalysed by 2-hydroxy-3-oxopropionate reductase: Sgly_3090.
  Hydroxyproline <=> L-1-Pyrroline-3-hydroxy-5-carboxylate. Hydroxyproline + NAD+ <=> L-1-Pyrroline-3-hydroxy-5-carboxylate + NADH + H+ (R03291, EC 1.5.1.2). Catalysed by pyrroline-5-carboxylate reductase: Sgly_2151.
  Hydroxyproline <=> L-1-Pyrroline-3-hydroxy-5-carboxylate. Hydroxyproline + NADP+ <=> L-1-Pyrroline-3-hydroxy-5-carboxylate + NADPH + H+ (R03293, EC 1.5.1.2). Catalysed by pyrroline-5-carboxylate reductase: Sgly_2151.
  alpha-D-Ribose 1-phosphate <=> D-Ribose 5-phosphate (R01057, EC 5.4.2.2, 5.4.2.7). Catalysed by phosphoglucomutase: Sgly_2218; phosphopentomutase: Sgly_1870; phosphomannomutase / phosphoglucomutase: Sgly_0866.
  UMP <=> UTP. UTP + H2O <=> UMP + Diphosphate (R00662, EC 3.6.1.-). Catalysed by nucleoside triphosphate pyrophosphatase: Sgly_2474.
  UMP <=> Uridine. UMP + H2O <=> Uridine + Orthophosphate (R00963, EC 3.1.3.5). Catalysed by 5'/3'-nucleotidase: 5'-nucleotidase.
  UMP <=> Uracil. UMP + Diphosphate <=> Uracil + 5-Phospho-alpha-D-ribose 1-diphosphate (R00966, EC 2.4.2.9). Catalysed by pyrimidine operon attenuation protein / uracil phosphoribosyltransferase: Sgly_0674.
  Thiamin diphosphate <=> Thiamin monophosphate. Thiamin diphosphate + H2O <=> Thiamin monophosphate + Orthophosphate (R00615, EC 3.6.1.-). Catalysed by ribosome biogenesis GTPase / thiamine phosphate phosphatase: Sgly_2333, Sgly_3242.
  Thiamin diphosphate <=> Thiamin triphosphate. Thiamin diphosphate + ADP <=> Thiamin triphosphate + AMP (R11319, EC 2.7.4.3). Catalysed by adenylate kinase: Sgly_0412.
  Menaquinone <=> Menaquinol. Menaquinone + H+ + NADH <=> Menaquinol + NAD+ (R02964, EC 1.6.5.2). Catalysed by NAD(P)H dehydrogenase (quinone): Sgly_0889.
  2-Polyprenyl-6-methoxy-1,4-benzoquinone <=> 2-Polyprenyl-3-methyl-6-methoxy-1,4-benzoquinone. 2-Polyprenyl-6-methoxy-1,4-benzoquinone + S-Adenosyl-L-methionine <=> 2-Polyprenyl-3-methyl-6-methoxy-1,4-benzoquinone + S-Adenosyl-L-homocysteine (R08774). Catalysed by demethylmenaquinone methyltransferase / 2-methoxy-6-polyprenyl-1,4-benzoquinol methylase: Sgly_2177.
  meso-2,6-Diaminoheptanedioate <=> UDP-N-acetylmuramoyl-L-alanyl-gamma-D-glutamyl-meso-2,6-diaminopimelate. ATP + UDP-N-acetylmuramoyl-L-alanyl-D-glutamate + meso-2,6-Diaminoheptanedioate <=> ADP + Orthophosphate + UDP-N-acetylmuramoyl-L-alanyl-gamma-D-glutamyl-meso-2,6-diaminopimelate (R02788, EC 6.3.2.13). Catalysed by UDP-N-acetylmuramoyl-L-alanyl-D-glutamate--2,6-diaminopimelate ligase: Sgly_0643.
  UDP-N-acetylmuramoyl-L-alanyl-gamma-D-glutamyl-meso-2,6-diaminopimelate <=> UDP-N-acetylmuramoyl-L-alanyl-D-glutamyl-6-carboxy-L-lysyl-D-alanyl-D-alanine. ATP + UDP-N-acetylmuramoyl-L-alanyl-gamma-D-glutamyl-meso-2,6-diaminopimelate + D-Alanyl-D-alanine <=> ADP + Orthophosphate + UDP-N-acetylmuramoyl-L-alanyl-D-glutamyl-6-carboxy-L-lysyl-D-alanyl-D-alanine (R04617, EC 6.3.2.10). Catalysed by UDP-N-acetylmuramoyl-tripeptide--D-alanyl-D-alanine ligase: Sgly_0644.
  UDP-N-acetylmuramoyl-L-alanyl-D-glutamyl-6-carboxy-L-lysyl-D-alanyl-D-alanine <=> Undecaprenyl-diphospho-N-acetylmuramoyl-L-alanyl-D-glutamyl-meso-2,6-diaminopimeloyl-D-alanyl-D-alanine. UDP-N-acetylmuramoyl-L-alanyl-D-glutamyl-6-carboxy-L-lysyl-D-alanyl-D-alanine + di-trans,poly-cis-Undecaprenyl phosphate <=> UMP + Undecaprenyl-diphospho-N-acetylmuramoyl-L-alanyl-D-glutamyl-meso-2,6-diaminopimeloyl-D-alanyl-D-alanine (R05630, EC 2.7.8.13). Catalysed by phospho-N-acetylmuramoyl-pentapeptide-transferase: Sgly_0645.
  Undecaprenyl-diphospho-N-acetylmuramoyl-L-alanyl-D-glutamyl-meso-2,6-diaminopimeloyl-D-alanyl-D-alanine <=> Undecaprenyl-diphospho-N-acetylmuramoyl-(N-acetylglucosamine)-L-alanyl-D-glutamyl-meso-2,6-diaminopimeloyl-D-alanyl-D-alanine. Undecaprenyl-diphospho-N-acetylmuramoyl-L-alanyl-D-glutamyl-meso-2,6-diaminopimeloyl-D-alanyl-D-alanine + UDP-N-acetyl-alpha-D-glucosamine <=> Undecaprenyl-diphospho-N-acetylmuramoyl-(N-acetylglucosamine)-L-alanyl-D-glutamyl-meso-2,6-diaminopimeloyl-D-alanyl-D-alanine + UDP (R05032, EC 2.4.1.227). Catalysed by UDP-N-acetylglucosamine--N-acetylmuramyl-(pentapeptide) pyrophosphoryl-undecaprenol N-acetylglucosamine transferase: Sgly_0648.
  alpha,alpha-Trehalose <=> D-Glucose. alpha,alpha-Trehalose + Orthophosphate <=> D-Glucose + beta-D-Glucose 1-phosphate (R02727, EC 2.4.1.64). Catalysed by alpha,alpha-trehalose phosphorylase: Sgly_0723.
  UDP-glucose <=> alpha,alpha'-Trehalose 6-phosphate. UDP-glucose + alpha-D-Glucose 6-phosphate <=> UDP + alpha,alpha'-Trehalose 6-phosphate (R02737, EC 2.4.1.15). Catalysed by trehalose 6-phosphate synthase/phosphatase: Sgly_0724.
  alpha,alpha'-Trehalose 6-phosphate <=> alpha,alpha-Trehalose. alpha,alpha'-Trehalose 6-phosphate + H2O <=> alpha,alpha-Trehalose + Orthophosphate (R02778, EC 3.1.3.12). Catalysed by trehalose 6-phosphate synthase/phosphatase: Sgly_0724.
  Cellulose <=> Cellodextrin. Cellulose + H2O <=> Cellulose + Cellodextrin (R11307, EC 3.2.1.4). Catalysed by endoglucanase: Sgly_1611.
  Cellodextrin <=> Cellobiose (R11308, EC 3.2.1.4). Catalysed by endoglucanase: Sgly_1611.
  D-Glucuronolactone <=> D-Glucarate. D-Glucuronolactone + NAD+ + 2 H2O <=> D-Glucarate + NADH + H+ (R02957, EC 1.2.1.3). Catalysed by aldehyde dehydrogenase (NAD+): Sgly_1138.
  O-Succinyl-L-homoserine <=> 2-Oxobutanoate. O-Succinyl-L-homoserine + H2O <=> 2-Oxobutanoate + Succinate + Ammonia (R00999, EC 2.5.1.48). Catalysed by cystathionine gamma-synthase: cysteine synthase.
  O-Succinyl-L-homoserine <=> L-Homocysteine. O-Succinyl-L-homoserine + Hydrogen sulfide <=> L-Homocysteine + Succinate (R01288, EC 2.5.1.48). Catalysed by cystathionine gamma-synthase: cysteine synthase.
  Indole-3-acetaldehyde <=> Indole-3-acetate. Indole-3-acetaldehyde + NAD+ + H2O <=> Indole-3-acetate + NADH + H+ (R02678, EC 1.2.1.3). Catalysed by aldehyde dehydrogenase (NAD+): Sgly_1138.
  Phenylacetyl-CoA <=> Phenylacetic acid. Phenylacetyl-CoA + H2O <=> Phenylacetic acid + CoA (R09840, EC 3.1.2.-). Catalysed by acyl-CoA thioesterase: Sgly_1633.
  3-Hydroxyanthranilate <=> Cinnavalininate. 2 3-Hydroxyanthranilate + 4 Oxygen <=> Cinnavalininate + 2 Superoxide + 2 Hydrogen peroxide + 2 H+ (R02670, EC 1.11.1.21, 1.11.1.6). Catalysed by catalase: Sgly_1406; catalase-peroxidase: Sgly_1049.
  Nicotinate D-ribonucleotide <=> Nicotinate D-ribonucleoside. Nicotinate D-ribonucleotide + H2O <=> Nicotinate D-ribonucleoside + Orthophosphate (R03346, EC 3.1.3.5). Catalysed by 5'/3'-nucleotidase: 5'-nucleotidase.
  Nicotinate D-ribonucleoside <=> Nicotinate. Nicotinate D-ribonucleoside + Orthophosphate <=> Nicotinate + alpha-D-Ribose 1-phosphate + H+ (R02295, EC 2.4.2.1). Catalysed by purine-nucleoside phosphorylase: Sgly_1869.
